blankName (JBiaggi/GECKO): Exchange and demand reactions
Organism: Yarrowia lipolytica CLIB122
4 reactions.

Boundary reactions, extracellular, leaves the system: D-mannitol; erythritol.
Boundary reactions, cytoplasm, enters the system: prot_pool.
Boundary reactions, cytoplasm, leaves the system: itaconate.